# Nitrogen cycle - Pseudomonas cavernae
KEGG pathway pcav01310
Organism: Pseudomonas cavernae (Prokaryotes > Bacteria > other Gammaproteobacteria > Pseudomonas)
The steps and any description are KEGG's general ones. This genome's genes are matched to them by orthology.
Only part of this genome's gene assignments is listed here.
Class: Pathway map

This map is essentially the same as map00910 Nitrogen metabolism, but an emphasis here is how chemical compounds are transformed as a biogeochemical cycle and how different microorganisms are involved in specific transformation processes represented by KEGG module M numbers. They include: nitrogen fixation of converting atmospheric nitrogen to ammonia by diazotrophs, such as Rhizobium and Klebsiella, nitrification or oxidation of ammonia to nitrite and nitrate by denitrifying bacteria, such as Nitrosospira, denitrification or reduction of nitrate ultimately to molecular nitrogen by denitrifying bacteria, such as Pseudomonas, dissimilatory nitrate reduction from nitrate to ammonia by many bacteria including Enterobacteria, and annamox or anaerobic ammonium oxidation for conversion of nitrite and ammonium ion directly to molecular nitrogen by certain Planctomycetota. In the nitrogen cycle, eukaryotes are involved only in the energy-consuming assimilatory nitrate reduction. More details of organism groups responsible for each transformation step can be viewed from Taxonomy mapping.

## Assimilatory nitrate reduction, nitrate => ammonia (module M00531, complete in this genome)
Step 1: Nitrate => Nitrite. Nitrite + Acceptor + H2O <=> Nitrate + Reduced acceptor (R00798, EC 1.7.99.-). Catalysed by assimilatory nitrate reductase catalytic subunit: D3880_10680.
Step 2: Nitrite => Ammonia. Ammonia + 3 NAD+ + 2 H2O <=> Nitrite + 3 NADH + 3 H+ (R00787, EC 1.7.1.4). Catalysed by nitrite reductase [NAD(P)H] small subunit: nirD (D3880_10685); nitrite reductase [NAD(P)H] large subunit: D3880_10690. Alternatively: Ammonia + 3 NADP+ + 2 H2O <=> Nitrite + 3 NADPH + 3 H+ (R00789, EC 1.7.1.4). Catalysed by nitrite reductase [NAD(P)H] small subunit: nirD; nitrite reductase [NAD(P)H] large subunit: D3880_10690.

## Modules complete in this genome
  Assimilatory nitrate reduction, nitrate => ammonia (M00531)
